glycine cleavage in Escherichia coli O157:H7 str. Sakai
Subsystem of Escherichia_coli_O157:H7_str._Sakai_Metacyc (JunGeng/Microbiota-D3), a genome-scale metabolic model of Escherichia coli O157:H7 str. Sakai. It holds 3 reactions and 3 genes.

1. glycine decarboxylase;glycine dehydrogenase (GCVP-RXN), EC 1.4.4.2
   glycine + PROTEIN-LIPOYLLYSINE + H+ <-> AMINOMETHYLDIHYDROLIPOYL-GCVH + CO2  (system)
   Genes: gcvP

2. aminomethyltransferase (GCVT-RXN), EC 2.1.2.10
   AMINOMETHYLDIHYDROLIPOYL-GCVH + H4PteGlun <-> ammonium + DIHYDROLIPOYL-GCVH + (-)CH2H4folate  (system)
   Genes: gcvT

3. dihydrolipoyl dehydrogenase;lipoamide dehydrogenase;H-Gcv-protein-(dihydrolipoyl)lysine:NAD+ oxidoreductase;dihydrolipoamide dehydrogenase (RXN-8629), EC 1.8.1.4
   DIHYDROLIPOYL-GCVH + NAD+ <-> NADH + PROTEIN-LIPOYLLYSINE + H+  (system)
   Genes: lpd
   Evidence: PMID 13767908, 13471525, 16746974, 10966480

Genes: gcvP, lpd, gcvT